blankName (saracardoso/Metabolic_Models): Thiamine metabolism
Organism: Homo sapiens
6 reactions and 3 genes.

1. MAR08744
   H2O + thiamin-PP → H+ + Pi + thiamin-P  (mitochondria)
   Genes: NTPCR

2. MAR04204, EC 2.7.6.2
   ATP + thiamin → AMP + H+ + thiamin-PP  (cytosol)
   Genes: TPK1

3. MAR04206, EC 2.7.6.2
   ATP + thiamin-PP → ADP + thiamin-PPP  (cytosol)
   Genes: TPK1

4. MAR04207, EC 3.6.1.28
   H2O + thiamin-PPP → H+ + Pi + thiamin-PP  (cytosol)
   Genes: THTPA

5. MAR04208, EC 3.6.1.15
   H2O + thiamin-PP → H+ + Pi + thiamin-P  (cytosol)
   Genes: NTPCR

6. MAR08748
   H2O + thiamin-P → Pi + thiamin  (cytosol)

Genes: TPK1, THTPA, NTPCR